# Metabolic pathways - Bacillus subtilis subsp. subtilis RO-NN-1 (part 5 of 8)
KEGG pathway bsr01100
Organism: Bacillus subtilis subsp. subtilis RO-NN-1 (Prokaryotes > Bacteria > Bacilli > Bacillus)
The steps and any description are KEGG's general ones. This genome's genes are matched to them by orthology.

Coenzyme M biosynthesis (module M00358, partly present)
Step 3: (2R)-3-Sulfolactate <=> 3-Sulfopyruvate. (2R)-3-Sulfolactate + NAD+ <=> 3-Sulfopyruvate + NADH + H+ (R07136, EC 1.1.1.37). Catalysed by malate dehydrogenase: mdh.
Step 4: 3-Sulfopyruvate <=> Sulfoacetaldehyde. Reaction R05774. No gene is listed for this step.
Step 5: Sulfoacetaldehyde <=> Coenzyme M. Reaction R09153. No gene is listed for this step.

C1-unit interconversion, prokaryotes (module M00140, partly present)
Step 1: Tetrahydrofolate <=> 5,10-Methylenetetrahydrofolate. 5,10-Methylenetetrahydrofolate + Glycine + H2O <=> Tetrahydrofolate + L-Serine (R00945, EC 2.1.2.1). Catalysed by glycine hydroxymethyltransferase: glyA (I33_3833).
Step 2: 5,10-Methylenetetrahydrofolate <=> 5,10-Methenyltetrahydrofolate. 5,10-Methylenetetrahydrofolate + NADP+ <=> 5,10-Methenyltetrahydrofolate + NADPH (R01220, EC 1.5.1.5). Catalysed by methylenetetrahydrofolate dehydrogenase (NADP+) / methenyltetrahydrofolate cyclohydrolase: I33_2511.
Step 3: 5,10-Methenyltetrahydrofolate <=> 10-Formyltetrahydrofolate. 5,10-Methenyltetrahydrofolate + H2O <=> 10-Formyltetrahydrofolate + H+ (R01655, EC 3.5.4.9). Catalysed by methylenetetrahydrofolate dehydrogenase (NADP+) / methenyltetrahydrofolate cyclohydrolase: I33_2511.
Step 4: 10-Formyltetrahydrofolate <=> Tetrahydrofolate. Reaction R00943. No gene is listed for this step.

Coenzyme A biosynthesis, pantothenate => CoA (module M00120, partly present)
Step 1: Pantothenate <=> D-4'-Phosphopantothenate. ATP + Pantothenate <=> ADP + D-4'-Phosphopantothenate (R03018, EC 2.7.1.33). Catalysed by type I pantothenate kinase: coaA (I33_2451); type III pantothenate kinase: I33_0084.
Step 2: D-4'-Phosphopantothenate <=> (R)-4'-Phosphopantothenoyl-L-cysteine. Reaction R04230 or R04231. No gene is listed for this step.
Step 3: (R)-4'-Phosphopantothenoyl-L-cysteine <=> Pantetheine 4'-phosphate. Reaction R03269. No gene is listed for this step.
Step 4: Pantetheine 4'-phosphate <=> Dephospho-CoA. ATP + Pantetheine 4'-phosphate <=> Diphosphate + Dephospho-CoA (R03035, EC 2.7.7.3). Catalysed by pantetheine-phosphate adenylyltransferase: coaD (I33_1687).
Step 5: Dephospho-CoA <=> CoA. ATP + Dephospho-CoA <=> ADP + CoA (R00130, EC 2.7.1.24). Catalysed by dephospho-CoA kinase: coaE (I33_2963).

Isoleucine biosynthesis, pyruvate => 2-oxobutanoate (module M00535, partly present)
Step 1: Pyruvate <=> (R)-2-Methylmalate. Reaction R07399. No gene is listed for this step.
Step 2: (R)-2-Methylmalate <=> 2-Methylmaleate. (R)-2-Methylmalate <=> 2-Methylmaleate + H2O (R03896, EC 4.2.1.35). Catalysed by 3-isopropylmalate/(R)-2-methylmalate dehydratase large subunit: leuC; 3-isopropylmalate/(R)-2-methylmalate dehydratase small subunit: leuD.
Step 3: 2-Methylmaleate <=> D-erythro-3-Methylmalate. 2-Methylmaleate + H2O <=> D-erythro-3-Methylmalate (R03898, EC 4.2.1.35). Catalysed by 3-isopropylmalate/(R)-2-methylmalate dehydratase large subunit: leuC; 3-isopropylmalate/(R)-2-methylmalate dehydratase small subunit: leuD.
Step 4: D-erythro-3-Methylmalate <=> 2-Oxobutanoate. 2-Oxobutanoate + CO2 + NADH + H+ <=> D-erythro-3-Methylmalate + NAD+ (R00994, EC 1.1.1.85). Catalysed by 3-isopropylmalate dehydrogenase: leuB.

Acylglycerol degradation (module M00098, partly present)
Step 1: Triacylglycerol <=> 1,2-Diacyl-sn-glycerol. Triacylglycerol + H2O <=> 1,2-Diacyl-sn-glycerol + Fatty acid (R02250, EC 3.1.1.3). Catalysed by triacylglycerol lipase: I33_0311, I33_0942.
Step 2: 1,2-Diacyl-sn-glycerol <=> 1-Acylglycerol. 1,2-Diacyl-sn-glycerol + H2O <=> 1-Acylglycerol + Fatty acid (R02687, EC 3.1.1.3). Catalysed by triacylglycerol lipase: I33_0311, I33_0942.
Step 3: 1-Acylglycerol <=> Glycerol. Reaction R01351. No gene is listed for this step.

Glycogen degradation, glycogen => glucose-6P (module M00855, partly present)
Step 1: Starch <=> D-Glucose 1-phosphate. Starch + Orthophosphate <=> Amylose + D-Glucose 1-phosphate (R02111, EC 2.4.1.1). Catalysed by glycogen phosphorylase: glgP (I33_3154); pullulanase: pulA (I33_3049).
Step 2: D-Glucose 1-phosphate <=> D-Glucose 6-phosphate (R08639, EC 5.4.2.2). Catalysed by phosphoglucomutase: I33_1058.

dTDP-L-Rha biosynthesis, Glc-1P => dTDP-L-Rha (module M00793, partly present)
Step 1: D-Glucose 1-phosphate <=> dTDP-glucose. dTTP + D-Glucose 1-phosphate <=> Diphosphate + dTDP-glucose (R02328, EC 2.7.7.24). Catalysed by glucose-1-phosphate thymidylyltransferase: spsI (I33_3935).
Step 2: dTDP-glucose <=> dTDP-4-oxo-6-deoxy-D-glucose. dTDP-glucose <=> dTDP-4-oxo-6-deoxy-D-glucose + H2O (R06513, EC 4.2.1.46). Catalysed by dTDP-glucose 4,6-dehydratase: spsJ (I33_3934).
Step 3: dTDP-4-oxo-6-deoxy-D-glucose <=> dTDP-4-dehydro-beta-L-rhamnose. Reaction R06514. No gene is listed for this step.
Step 4: dTDP-4-dehydro-beta-L-rhamnose <=> dTDP-L-rhamnose. Reaction R02777. No gene is listed for this step.

CDP-Abe biosynthesis, Glc-1P => CDP-Abe (module M01030, partly present)
Step 1: D-Glucose 1-phosphate <=> CDP-glucose. CTP + D-Glucose 1-phosphate <=> Diphosphate + CDP-glucose (R00956, EC 2.7.7.33). Catalysed by glucose-1-phosphate cytidylyltransferase: yfnH (I33_0819).
Step 2: CDP-glucose <=> CDP-4-dehydro-6-deoxy-D-glucose. CDP-glucose <=> CDP-4-dehydro-6-deoxy-D-glucose + H2O (R02426, EC 4.2.1.45). Catalysed by CDP-glucose 4,6-dehydratase: yfnG (I33_0820).
Step 3: CDP-4-dehydro-6-deoxy-D-glucose <=> CDP-4-dehydro-3,6-dideoxy-D-glucose. Reaction R03391 or R03392. No gene is listed for this step.
Step 4: CDP-4-dehydro-3,6-dideoxy-D-glucose <=> CDP-abequose. Reaction R08711. No gene is listed for this step.

Further reactions
- Propenoyl-CoA <=> Propanoyl-CoA. Propanoyl-CoA + NADP+ <=> Propenoyl-CoA + NADPH + H+ (R00919, EC 1.3.1.-). Catalysed by acrylyl-CoA reductase (NADPH): I33_1165.
- Propanoyl-CoA <=> (S)-Methylmalonyl-CoA. ATP + Propanoyl-CoA + HCO3- <=> ADP + Orthophosphate + (S)-Methylmalonyl-CoA (R01859, EC 6.4.1.3). Catalysed by propionyl-CoA carboxylase beta subunit: I33_2469.
- (S)-Methylmalonyl-CoA <=> (R)-Methylmalonyl-CoA. (R)-Methylmalonyl-CoA <=> (S)-Methylmalonyl-CoA (R02765, EC 5.1.99.1). Catalysed by methylmalonyl-CoA/ethylmalonyl-CoA epimerase: mce (I33_2470).
- Catechol <=> 2-Hydroxymuconate semialdehyde. Catechol + Oxygen <=> 2-Hydroxymuconate semialdehyde (R00816, EC 1.13.11.2). Catalysed by catechol 2,3-dioxygenase: I33_0929.
- 2-Hydroxymuconate <=> gamma-Oxalocrotonate (R03966, EC 5.3.2.6). Catalysed by 4-oxalocrotonate tautomerase: I33_3900.
- 4-Methylcatechol <=> 2-Hydroxy-5-methyl-cis,cis-muconic semialdehyde. 4-Methylcatechol + Oxygen <=> 2-Hydroxy-5-methyl-cis,cis-muconic semialdehyde (R05295, EC 1.13.11.2). Catalysed by catechol 2,3-dioxygenase: I33_0929.
- 2-Hydroxy-5-methyl-cis,cis-muconate <=> 2-Oxo-5-methyl-cis-muconate (R05389, EC 5.3.2.6). Catalysed by 4-oxalocrotonate tautomerase: I33_3900.
- 3-Oxo-OPC8-CoA <=> OPC6-CoA. OPC6-CoA + Acetyl-CoA <=> CoA + 3-Oxo-OPC8-CoA (R07891, EC 2.3.1.16). Catalysed by acetyl-CoA acyltransferase: I33_3391.
- 3-Oxo-OPC6-CoA <=> OPC4-CoA. OPC4-CoA + Acetyl-CoA <=> CoA + 3-Oxo-OPC6-CoA (R07895, EC 2.3.1.16). Catalysed by acetyl-CoA acyltransferase: I33_3391.
- 3-Oxo-OPC4-CoA <=> (+)-7-Isojasmonic acid CoA. (+)-7-Isojasmonic acid CoA + Acetyl-CoA <=> CoA + 3-Oxo-OPC4-CoA (R07899, EC 2.3.1.16). Catalysed by acetyl-CoA acyltransferase: I33_3391.
- Pyruvate <=> Oxaloacetate. ATP + Pyruvate + HCO3- <=> ADP + Orthophosphate + Oxaloacetate (R00344, EC 6.4.1.1). Catalysed by pyruvate carboxylase: pyc (I33_1668).
- (2S)-Ethylmalonyl-CoA <=> (2R)-Ethylmalonyl-CoA (R09979, EC 5.1.99.1). Catalysed by methylmalonyl-CoA/ethylmalonyl-CoA epimerase: mce.
- 2-Oxoglutarate <=> L-Glutamate. L-Glutamate + NADP+ + H2O <=> 2-Oxoglutarate + Ammonia + NADPH + H+ (R00248, EC 1.4.1.13). Catalysed by glutamate synthase (NADPH) large chain: gltA (I33_2067); glutamate synthase (NADPH) small chain: gltB (I33_2066).
- D-Erythrose 4-phosphate + Glycerone phosphate <=> Sedoheptulose 1,7-bisphosphate. Sedoheptulose 1,7-bisphosphate <=> Glycerone phosphate + D-Erythrose 4-phosphate (R01829, EC 4.1.2.13). Catalysed by fructose-bisphosphate aldolase, class II: fba.
- Geranylgeranyl diphosphate <=> Prephytoene diphosphate. 2 Geranylgeranyl diphosphate <=> Diphosphate + Prephytoene diphosphate (R02065, EC 2.5.1.32). Catalysed by 15-cis-phytoene synthase: I33_1216.
- Prephytoene diphosphate <=> 15-cis-Phytoene. Prephytoene diphosphate <=> Diphosphate + 15-cis-Phytoene (R04218, EC 2.5.1.32). Catalysed by 15-cis-phytoene synthase: I33_1216.
- trans-Anhydromevalonate 5-phosphate <=> Isopentenyl phosphate. trans-Anhydromevalonate 5-phosphate <=> Isopentenyl phosphate + CO2 (R12895, EC 4.1.1.126). Catalysed by flavin prenyltransferase: I33_0415.
- 5-Aminopentanoate <=> 5-Oxopentanoate. 5-Aminopentanoate + 2-Oxoglutarate <=> 5-Oxopentanoate + L-Glutamate (R02274, EC 2.6.1.48). Catalysed by 4-aminobutyrate aminotransferase / (S)-3-amino-2-methylpropionate transaminase / 5-aminovalerate transaminase: gabT.
- 5-Oxopentanoate <=> Glutarate. 5-Oxopentanoate + NAD+ + H2O <=> Glutarate + NADH + H+ (R02401, EC 1.2.1.20). Catalysed by succinate-semialdehyde dehydrogenase / glutarate-semialdehyde dehydrogenase: I33_0448.
- L-Lysine <=> D-Lysine (R00460, EC 5.1.1.10). Catalysed by amino-acid racemase: I33_3562.
- Hydroxypyruvate <=> D-Glycerate. D-Glycerate + NAD+ <=> Hydroxypyruvate + NADH + H+ (R01388, EC 1.1.1.81). Catalysed by glyoxylate/hydroxypyruvate/2-ketogluconate reductase: I33_3587.
- D-Glycerate <=> 2-Phospho-D-glycerate. D-Glycerate + ATP <=> 2-Phospho-D-glycerate + ADP (R08572, EC 2.7.1.165). Catalysed by glycerate 2-kinase: I33_4169.
- Glycolate + Oxygen <=> Glyoxylate + Hydrogen peroxide (R00475, EC 1.1.3.15). Catalysed by glycolate dehydrogenase FAD-linked subunit: glcD (I33_2924); glycolate dehydrogenase iron-sulfur subunit: I33_2925.
- Hydroxypyruvate <=> D-Glycerate. D-Glycerate + NADP+ <=> Hydroxypyruvate + NADPH + H+ (R01392, EC 1.1.1.79, 1.1.1.81). Catalysed by glyoxylate/hydroxypyruvate/2-ketogluconate reductase: I33_3587.
- Uridine <=> alpha-D-Ribose 1-phosphate. Uridine + Orthophosphate <=> Uracil + alpha-D-Ribose 1-phosphate (R01876, EC 2.4.2.2). Catalysed by pyrimidine-nucleoside phosphorylase: I33_4108.
- 4-Hydroxy-3-polyprenylbenzoate <=> 2-Polyprenylphenol. 2-Polyprenylphenol + CO2 <=> 4-Hydroxy-3-polyprenylbenzoate (R04985, EC 4.1.1.98). Catalysed by flavin prenyltransferase: I33_0415.
- 2-Methoxy-6-all-trans-polyprenyl-1,4-benzoquinol <=> 5-Methoxy-2-methyl-3-(all-trans-polyprenyl)benzene-1,4-diol. S-Adenosyl-L-methionine + 2-Methoxy-6-all-trans-polyprenyl-1,4-benzoquinol <=> S-Adenosyl-L-homocysteine + 5-Methoxy-2-methyl-3-(all-trans-polyprenyl)benzene-1,4-diol (R09737, EC 2.1.1.201). Catalysed by demethylmenaquinone methyltransferase / 2-methoxy-6-polyprenyl-1,4-benzoquinol methylase: menG.
- UDP-glucose <=> UDP-glucuronate. UDP-glucose + H2O + 2 NAD+ <=> UDP-glucuronate + 2 NADH + 2 H+ (R00286, EC 1.1.1.22). Catalysed by UDPglucose 6-dehydrogenase: I33_3146, I33_3687, I33_3754.
- Xylitol <=> D-Xylulose. Xylitol + NAD+ <=> D-Xylulose + NADH + H+ (R01896, EC 1.1.1.14). Catalysed by L-iditol 2-dehydrogenase: I33_0702.
- D-Xylulose <=> D-Xylulose 5-phosphate. ATP + D-Xylulose <=> ADP + D-Xylulose 5-phosphate (R01639, EC 2.7.1.17). Catalysed by xylulokinase: xylB (I33_1966).
- Cob(II)yrinate a,c diamide <=> Adenosyl cobyrinate a,c diamide. 2 ATP + 2 Cob(II)yrinate a,c diamide + [Reduced NADPH---hemoprotein reductase] <=> 2 Triphosphate + 2 Adenosyl cobyrinate a,c diamide + [Oxidized NADPH---hemoprotein reductase] (R12184, EC 2.5.1.17). Catalysed by cob(I)alamin adenosyltransferase: I33_3426.
- (3S)-3-Hydroxyadipyl-CoA <=> 3-Oxoadipyl-CoA. (3S)-3-Hydroxyadipyl-CoA + NAD+ <=> 3-Oxoadipyl-CoA + NADH + H+ (R06941, EC 1.1.1.157). Catalysed by 3-hydroxybutyryl-CoA dehydrogenase: mmgB (I33_2494).
- 3-Oxoadipyl-CoA <=> Succinyl-CoA. Succinyl-CoA + Acetyl-CoA <=> CoA + 3-Oxoadipyl-CoA (R00829, EC 2.3.1.16). Catalysed by acetyl-CoA acyltransferase: I33_3391.
- D-Fructose 6-phosphate <=> D-Mannose 6-phosphate. D-Mannose 6-phosphate <=> D-Fructose 6-phosphate (R00772, EC 5.3.1.8). Catalysed by mannose-6-phosphate isomerase: I33_0675, I33_1351, I33_3708.
- Oxaloacetate <=> L-Aspartate. L-Aspartate + 2-Oxoglutarate <=> Oxaloacetate + L-Glutamate (R00355, EC 2.6.1.1). Catalysed by aspartate aminotransferase: aspB; aspartate aminotransferase: I33_1085.
- N-Acetyl-L-citrulline <=> L-Citrulline. N-Acetyl-L-citrulline + H2O <=> Acetate + L-Citrulline (R09107, EC 3.5.1.16). Catalysed by acetylornithine deacetylase: I33_2214.
- Anthraniloyl-CoA <=> 2-Methylquinolin-4-ol. Anthraniloyl-CoA + 2 Malonyl-CoA <=> 2-Methylquinolin-4-ol + 3 CO2 + 3 CoA (R12049, EC 2.3.1.-). Catalysed by acyl carrier protein: acpP (I33_1778).
- Indoleglycerol phosphate <=> Indole. Indoleglycerol phosphate <=> Indole + D-Glyceraldehyde 3-phosphate (R02340, EC 4.2.1.20). Catalysed by tryptophan synthase alpha chain: trpA; tryptophan synthase beta chain: trpB.
- Acetate <=> Acetyl-CoA. ATP + Acetate + CoA <=> AMP + Diphosphate + Acetyl-CoA (R00235, EC 6.2.1.1). Catalysed by acetyl-CoA synthetase: I33_3008, I33_3022.
- 2-Oxo-3-hydroxy-4-phosphobutanoate <=> O-Phospho-4-hydroxy-L-threonine. O-Phospho-4-hydroxy-L-threonine + 2-Oxoglutarate <=> 2-Oxo-3-hydroxy-4-phosphobutanoate + L-Glutamate (R05085, EC 2.6.1.52). Catalysed by phosphoserine aminotransferase: serC.
- L-4-Hydroxyphenylglycine + L-Arginine + L-Serine <=> Nocardicin G. 5 ATP + 3 L-4-Hydroxyphenylglycine + L-Arginine + L-Serine + H2O <=> 5 AMP + 5 Diphosphate + Nocardicin G + L-4-Hydroxyphenylglycyl-L-arginine (R10880). Catalysed by MbtH protein: I33_3286.
- Thiamin monophosphate <=> Thiamine. Thiamin monophosphate + H2O <=> Thiamine + Orthophosphate (R02135, EC 3.1.3.1, 3.1.3.100). Catalysed by alkaline phosphatase: phoB, I33_1068; ribosome biogenesis GTPase / thiamine phosphate phosphatase: rsgA (I33_1765).
- Thiamine <=> Thiamin diphosphate. ATP + Thiamine <=> AMP + Thiamin diphosphate (R00619, EC 2.7.6.2). Catalysed by thiamine pyrophosphokinase: I33_1767.
- 2-trans,6-trans-Farnesal <=> Farnesoic acid. 2-trans,6-trans-Farnesal + NAD+ + H2O <=> Farnesoic acid + NADH + H+ (R08146, EC 1.2.1.3). Catalysed by aldehyde dehydrogenase (NAD+): I33_2169, I33_3949, I33_4041, I33_4157.
- L-Threonine <=> 2-Oxobutanoate. L-Threonine <=> 2-Oxobutanoate + Ammonia (R00996, EC 4.3.1.19). Catalysed by threonine dehydratase: ilvA (I33_2235).
- Pimelate <=> Pimeloyl-CoA. ATP + Pimelate + CoA <=> AMP + Diphosphate + Pimeloyl-CoA (R03209, EC 6.2.1.14). Catalysed by 6-carboxyhexanoate--CoA ligase: bioW (I33_3078).
- 7,8-Dihydroneopterin 3'-triphosphate <=> 6-Pyruvoyltetrahydropterin. 7,8-Dihydroneopterin 3'-triphosphate <=> 6-Pyruvoyltetrahydropterin + Triphosphate (R04286, EC 4.2.3.12). Catalysed by 6-pyruvoyltetrahydropterin/6-carboxytetrahydropterin synthase: queD.
- Ammonia <=> L-Glutamine. ATP + L-Glutamate + Ammonia <=> ADP + Orthophosphate + L-Glutamine (R00253, EC 6.3.1.2). Catalysed by glutamine synthetase: glnA (I33_1939).
- L-Arginine <=> L-Ornithine + Urea. L-Arginine + H2O <=> L-Ornithine + Urea (R00551, EC 3.5.3.1). Catalysed by arginase: rocF (I33_4202).
- L-Tyrosine <=> 3-(4-Hydroxyphenyl)pyruvate. L-Tyrosine + H2O + Oxygen <=> 3-(4-Hydroxyphenyl)pyruvate + Ammonia + Hydrogen peroxide (R00729, EC 1.4.3.2). Catalysed by L-amino-acid oxidase: I33_2136.
- Propanoyl-CoA <=> Propenoyl-CoA. Electron-transferring flavoprotein + Propanoyl-CoA <=> Reduced electron-transferring flavoprotein + Propenoyl-CoA (R04432, EC 1.3.8.1). Catalysed by butyryl-CoA dehydrogenase: I33_3862.
- 3-Oxopropanoate <=> Acetyl-CoA. 3-Oxopropanoate + CoA + NAD+ <=> Acetyl-CoA + CO2 + NADH + H+ (R00705, EC 1.2.1.18, 1.2.1.27). Catalysed by malonate-semialdehyde dehydrogenase (acetylating) / methylmalonate-semialdehyde dehydrogenase: mmsA (I33_4145).
- 3-Oxopropanoate <=> Acetyl-CoA. 3-Oxopropanoate + CoA + NADP+ <=> Acetyl-CoA + CO2 + NADPH + H+ (R00706, EC 1.2.1.18). Catalysed by malonate-semialdehyde dehydrogenase (acetylating) / methylmalonate-semialdehyde dehydrogenase: mmsA.
- O-Phospho-L-homoserine <=> L-Threonine. O-Phospho-L-homoserine + H2O <=> L-Threonine + Orthophosphate (R01466, EC 4.2.3.1). Catalysed by threonine synthase: thrC (I33_3324).
- Reduced FMN <=> FMN. Reduced FMN + NAD+ <=> FMN + NADH + H+ (R05705, EC 1.5.1.39). Catalysed by FMN reductase [NAD(P)H]: I33_0443.
- L-Ribulose 5-phosphate <=> D-Xylulose 5-phosphate (R05850, EC 5.1.3.4). Catalysed by L-ribulose-5-phosphate 4-epimerase: araD (I33_2934).
- Long-chain acyl-[acyl-carrier protein] <=> Pimeloyl-[acyl-carrier protein]. Long-chain acyl-[acyl-carrier protein] + 2 Reduced flavodoxin + 3 Oxygen <=> Pimeloyl-[acyl-carrier protein] + n-Alkanal + 2 Oxidized flavodoxin + 3 H2O (R10123, EC 1.14.14.46). Catalysed by pimeloyl-[acyl-carrier protein] synthase: bioI (I33_3073).
- Acetoacetate <=> (R)-3-Hydroxybutanoate. (R)-3-Hydroxybutanoate + NAD+ <=> Acetoacetate + NADH + H+ (R01361, EC 1.1.1.30). Catalysed by 3-hydroxybutyrate dehydrogenase: yxjF (I33_4057).
- L-Serine <=> Pyruvate. L-Serine <=> Pyruvate + Ammonia (R00220, EC 4.3.1.17, 4.3.1.19). Catalysed by L-serine dehydratase: sdaAB (I33_1771), sdaAA (I33_1772); threonine dehydratase: ilvA.
- 3-Aminopropanal <=> beta-Alanine. 3-Aminopropanal + NAD+ + H2O <=> beta-Alanine + NADH + H+ (R00904, EC 1.2.1.3). Catalysed by aldehyde dehydrogenase (NAD+): I33_2169, I33_3949, I33_4041, I33_4157.
- 8-Amino-7-(carboxyamino)nonanoate <=> Dethiobiotin. 8-Amino-7-(carboxyamino)nonanoate + ATP <=> Dethiobiotin + ADP + Orthophosphate (R12934, EC 6.3.3.3). Catalysed by dethiobiotin synthetase: bioD.
- Decaprenol phosphate + UDP-N-acetyl-D-glucosamine <=> GlcNAc-pyrophosphoryldecaprenol. UDP-N-acetyl-D-glucosamine + Decaprenol phosphate <=> UMP + GlcNAc-pyrophosphoryldecaprenol (R12075, EC 2.7.8.35). Catalysed by UDP-GlcNAc:undecaprenyl-phosphate/decaprenyl-phosphate GlcNAc-1-phosphate transferase: I33_3682.
- 1D-myo-Inositol 3-phosphate <=> myo-Inositol. 1D-myo-Inositol 3-phosphate + H2O <=> myo-Inositol + Orthophosphate (R01187, EC 3.1.3.25). Catalysed by myo-inositol-1(or 4)-monophosphatase: I33_1649.
- 1-Acyl-sn-glycerol 3-phosphate <=> Phosphatidate. Phosphatidate + CoA <=> 1-Acyl-sn-glycerol 3-phosphate + Acyl-CoA (R02241, EC 2.3.1.51). Catalysed by 1-acyl-sn-glycerol-3-phosphate acyltransferase: I33_1082.
- [Lipoyl-carrier protein E2]-N6-octanoyl-L-lysine <=> Enzyme N6-(dihydrolipoyl)lysine. [Lipoyl-carrier protein E2]-N6-octanoyl-L-lysine + [Fe-S] cluster scaffold protein carrying a [4Fe-4S]2+ cluster + 2 S-Adenosyl-L-methionine + 2 Reduced [2Fe-2S] ferredoxin + 8 H+ <=> Enzyme N6-(dihydrolipoyl)lysine + [Fe-S] cluster scaffold protein + 2 Hydrogen sulfide + 4 Fe2+ + 2 L-Methionine + 2 5'-Deoxyadenosine + 2 Oxidized [2Fe-2S] ferredoxin (R12423, EC 2.8.1.8). Catalysed by lipoyl synthase: lipA.
- 2,5-Dioxopentanoate <=> 2-Oxoglutarate. 2,5-Dioxopentanoate + NADP+ + H2O <=> 2-Oxoglutarate + NADPH + H+ (R00264, EC 1.2.1.3). Catalysed by aldehyde dehydrogenase (NAD+): I33_2169, I33_3949, I33_4041, I33_4157.
- alpha-D-Glucose 6-phosphate <=> D-Glucose 1-phosphate. D-Glucose 1-phosphate <=> alpha-D-Glucose 6-phosphate (R00959, EC 5.4.2.2). Catalysed by phosphoglucomutase: I33_1058.
- Digalacturonate <=> D-Galacturonate. Digalacturonate + H2O <=> 2 D-Galacturonate (R07413, EC 3.2.1.67). Catalysed by galacturan 1,4-alpha-galacturonidase: I33_0804.
- L-Ornithine <=> D-Ornithine (R00672, EC 5.1.1.10). Catalysed by amino-acid racemase: I33_3562.
- L-Arogenate <=> L-Phenylalanine. L-Arogenate <=> L-Phenylalanine + H2O + CO2 (R00691, EC 4.2.1.51). Catalysed by prephenate dehydratase: pheA.
- L-Glutamate 5-semialdehyde <=> L-Glutamate. L-Glutamate 5-semialdehyde + NADP+ + H2O <=> L-Glutamate + NADPH + H+ (R13148, EC 1.2.1.88). Catalysed by 1-pyrroline-5-carboxylate dehydrogenase: I33_0366, I33_3927.
- Nitrate <=> Nitrite. Nitrate + Hydroquinone <=> Nitrite + Quinone + H2O (R09497, EC 1.7.5.1). Catalysed by nitrate reductase / nitrite oxidoreductase, alpha subunit: I33_3874; nitrate reductase / nitrite oxidoreductase, beta subunit: narH; nitrate reductase gamma subunit: narI.
- UDP-N-acetyl-alpha-D-glucosamine <=> UDP-N-acetyl-D-mannosamine (R00420, EC 5.1.3.14). Catalysed by UDP-N-acetylglucosamine 2-epimerase (non-hydrolysing): mnaA (I33_3696).
- Hexadecanoic acid <=> Palmitoyl-CoA. ATP + Hexadecanoic acid + CoA <=> AMP + Palmitoyl-CoA + Diphosphate (R01280, EC 6.2.1.3). Catalysed by long-chain-fatty-acid---CoA ligase: I33_1159, I33_2911.
- D-Ribose 5-phosphate <=> 5-Phospho-alpha-D-ribose 1-diphosphate. ATP + D-Ribose 5-phosphate <=> AMP + 5-Phospho-alpha-D-ribose 1-diphosphate (R01049, EC 2.7.6.1). Catalysed by ribose-phosphate pyrophosphokinase: I33_0063.
- D-Ribose 5-phosphate + D-Glyceraldehyde 3-phosphate + L-Glutamine <=> Pyridoxal phosphate. D-Ribose 5-phosphate + D-Glyceraldehyde 3-phosphate + L-Glutamine <=> Pyridoxal phosphate + L-Glutamate + 3 H2O + Orthophosphate (R10089, EC 4.3.3.6). Catalysed by pyridoxal 5'-phosphate synthase pdxS subunit: I33_0016; pyridoxal 5'-phosphate synthase pdxT subunit: I33_0017.
- 2-Oxoadipate <=> Glutaryl-CoA. 2-Oxoadipate + CoA + NAD+ <=> Glutaryl-CoA + CO2 + NADH + H+ (R01933, EC 1.2.1.-). Catalysed by dihydrolipoyl dehydrogenase: I33_0908, I33_1641, I33_2484; 2-oxoglutarate dehydrogenase E2 component (dihydrolipoamide succinyltransferase): sucB.
- Malonyl-[acyl-carrier protein] + Hexadecanoyl-[acp] <=> 3-Oxostearoyl-[acp]. Hexadecanoyl-[acp] + Malonyl-[acyl-carrier protein] <=> 3-Oxostearoyl-[acp] + Acyl-carrier protein + CO2 (R07762, EC 2.3.1.179). Catalysed by 3-oxoacyl-[acyl-carrier-protein] synthase II: fabF.
- 3-Oxostearoyl-[acp] <=> (3R)-3-Hydroxyoctadecanoyl-[acyl-carrier protein]. 3-Oxostearoyl-[acp] + NADPH + H+ <=> (3R)-3-Hydroxyoctadecanoyl-[acyl-carrier protein] + NADP+ (R07763, EC 1.1.1.100). Catalysed by 3-oxoacyl-[acyl-carrier protein] reductase: fabG, I33_1874, I33_2991, I33_3399, I33_3479.
- (3R)-3-Hydroxyoctadecanoyl-[acyl-carrier protein] <=> (2E)-Octadecenoyl-[acp]. (3R)-3-Hydroxyoctadecanoyl-[acyl-carrier protein] <=> (2E)-Octadecenoyl-[acp] + H2O (R07764, EC 2.3.1.-, 4.2.1.-). Catalysed by 3-hydroxyacyl-[acyl-carrier-protein] dehydratase: I33_0464, fabZ.
- (2E)-Octadecenoyl-[acp] <=> Octadecanoyl-[acyl-carrier protein]. (2E)-Octadecenoyl-[acp] + NADH + H+ <=> Octadecanoyl-[acyl-carrier protein] + NAD+ (R07765, EC 1.3.1.9). Catalysed by enoyl-[acyl-carrier protein] reductase I: I33_1306.
- Octanoic acid <=> [Lipoyl-carrier protein E2]-N6-octanoyl-L-lysine. ATP + Octanoic acid + Lipoyl-carrier protein E2 <=> [Lipoyl-carrier protein E2]-N6-octanoyl-L-lysine + AMP + Diphosphate (R12429, EC 6.3.1.20). Catalysed by lipoate---protein ligase: I33_1157.
- Retinol <=> Retinal. Retinol + NAD+ <=> Retinal + NADH + H+ (R02124, EC 1.1.1.1). Catalysed by S-(hydroxymethyl)glutathione dehydrogenase / alcohol dehydrogenase: adhB (I33_2738).
- CoA <=> Acyl-carrier protein. CoA + Apo-[acyl-carrier protein] <=> Adenosine 3',5'-bisphosphate + Acyl-carrier protein (R01625, EC 2.7.8.7, 2.7.8.-). Catalysed by holo-[acyl-carrier protein] synthase: acpS (I33_0528); 4'-phosphopantetheinyl transferase: I33_0409.
- Butanoyl-CoA <=> Acetoacetyl-CoA. Butanoyl-CoA + Acetoacetate <=> Butanoic acid + Acetoacetyl-CoA (R01365, EC 2.8.3.9). Catalysed by acetate CoA/acetoacetate CoA-transferase alpha subunit: I33_2216; acetate CoA/acetoacetate CoA-transferase beta subunit: I33_2215.
- Acetoacetyl-CoA <=> Acetoacetate. Succinyl-CoA + Acetoacetate <=> Succinate + Acetoacetyl-CoA (R00410, EC 2.8.3.5). Catalysed by 3-oxoacid CoA-transferase subunit A: scoA (I33_4059); 3-oxoacid CoA-transferase subunit B: scoB (I33_4058).
- Acetoacetyl-CoA <=> Acetoacetate. Acetoacetyl-CoA + Acetate <=> Acetoacetate + Acetyl-CoA (R01359, EC 2.8.3.8). Catalysed by acetate CoA/acetoacetate CoA-transferase alpha subunit: I33_2216; acetate CoA/acetoacetate CoA-transferase beta subunit: I33_2215.
- Acetoacetyl-CoA <=> (S)-3-Hydroxybutanoyl-CoA. (S)-3-Hydroxybutanoyl-CoA + NADP+ <=> Acetoacetyl-CoA + NADPH + H+ (R01976, EC 1.1.1.157). Catalysed by 3-hydroxybutyryl-CoA dehydrogenase: mmgB.
- 3-Oxopropanoate <=> beta-Alanine. beta-Alanine + 2-Oxoglutarate <=> 3-Oxopropanoate + L-Glutamate (R00908, EC 2.6.1.19). Catalysed by 4-aminobutyrate aminotransferase / (S)-3-amino-2-methylpropionate transaminase / 5-aminovalerate transaminase: gabT.
- Propanoyl-CoA <=> Propanoyl phosphate. Propanoyl-CoA + Orthophosphate <=> Propanoyl phosphate + CoA (R00921, EC 2.3.1.8). Catalysed by phosphate acetyltransferase: pta.
- Propanoyl-CoA <=> 2-Methylacetoacetyl-CoA. Propanoyl-CoA + Acetyl-CoA <=> CoA + 2-Methylacetoacetyl-CoA (R00927, EC 2.3.1.16). Catalysed by acetyl-CoA acyltransferase: I33_3391.
- Propanoyl-CoA <=> Enzyme N6-(S-propyldihydrolipoyl)lysine. Propanoyl-CoA + Enzyme N6-(dihydrolipoyl)lysine <=> CoA + Enzyme N6-(S-propyldihydrolipoyl)lysine (R10998, EC 2.3.1.168). Catalysed by 2-oxoisovalerate dehydrogenase E2 component (dihydrolipoyl transacylase): I33_2481.
- Fumarate <=> L-Aspartate. L-Aspartate <=> Fumarate + Ammonia (R00490, EC 4.3.1.1). Catalysed by aspartate ammonia-lyase: aspA (I33_2430).
- L-Glutamate <=> L-Glutamine. L-Glutamine + H2O <=> L-Glutamate + Ammonia (R00256, EC 3.5.1.2, 6.3.5.5). Catalysed by glutaminase: I33_0283, I33_1665; carbamoyl-phosphate synthase large subunit: I33_1256, I33_1739; carbamoyl-phosphate synthase small subunit: I33_1255, I33_1738; phosphoribosylformylglycinamidine synthase subunit PurQ / glutaminase: purQ.
- 2-Oxoglutaramate <=> 2-Oxoglutarate. 2-Oxoglutaramate + H2O <=> 2-Oxoglutarate + Ammonia (R00269, EC 3.5.1.3). Catalysed by omega-amidase: I33_1528.
- L-Glutamate <=> D-Glutamate (R00260, EC 5.1.1.3). Catalysed by glutamate racemase: I33_2715, I33_2892.
- 2-Oxoglutarate <=> L-Glutamate. 2 L-Glutamate + NADP+ <=> L-Glutamine + 2-Oxoglutarate + NADPH + H+ (R00114, EC 1.4.1.13). Catalysed by glutamate synthase (NADPH) large chain: gltA; glutamate synthase (NADPH) small chain: gltB.
- L-Glutamate <=> (S)-1-Pyrroline-5-carboxylate. (S)-1-Pyrroline-5-carboxylate + NAD+ + 2 H2O <=> L-Glutamate + NADH + H+ (R00707, EC 1.2.1.88). Catalysed by 1-pyrroline-5-carboxylate dehydrogenase: I33_0366, I33_3927.
- 2-Oxoglutarate <=> L-Glutamate. L-Glutamate + NAD+ + H2O <=> 2-Oxoglutarate + Ammonia + NADH + H+ (R00243, EC 1.4.1.2). Catalysed by glutamate dehydrogenase: gudB (I33_2360), rocG (I33_3929).
- Glyoxylate <=> Glycolate. Glycolate + NADP+ <=> Glyoxylate + NADPH + H+ (R00465, EC 1.1.1.79). Catalysed by glyoxylate/hydroxypyruvate/2-ketogluconate reductase: I33_3587.
- (4R)-4-Hydroxy-2-oxoglutarate <=> L-erythro-4-Hydroxyglutamate. L-erythro-4-Hydroxyglutamate + 2-Oxoglutarate <=> (4R)-4-Hydroxy-2-oxoglutarate + L-Glutamate (R05052, EC 2.6.1.1). Catalysed by aspartate aminotransferase: aspB; aspartate aminotransferase: I33_1085.
- L-erythro-4-Hydroxyglutamate <=> L-1-Pyrroline-3-hydroxy-5-carboxylate. L-1-Pyrroline-3-hydroxy-5-carboxylate + NAD+ + 2 H2O <=> L-erythro-4-Hydroxyglutamate + NADH + H+ (R04444, EC 1.2.1.88). Catalysed by 1-pyrroline-5-carboxylate dehydrogenase: I33_0366, I33_3927.
- L-erythro-4-Hydroxyglutamate <=> L-1-Pyrroline-3-hydroxy-5-carboxylate. L-1-Pyrroline-3-hydroxy-5-carboxylate + NADP+ + 2 H2O <=> L-erythro-4-Hydroxyglutamate + NADPH + H+ (R04445, EC 1.2.1.88). Catalysed by 1-pyrroline-5-carboxylate dehydrogenase: I33_0366, I33_3927.
- L-erythro-4-Hydroxyglutamate <=> L-4-Hydroxyglutamate semialdehyde. L-erythro-4-Hydroxyglutamate + NADH + H+ <=> L-4-Hydroxyglutamate semialdehyde + NAD+ + H2O (R05051, EC 1.2.1.88). Catalysed by 1-pyrroline-5-carboxylate dehydrogenase: I33_0366, I33_3927.
- (4R)-4-Hydroxy-2-oxoglutarate <=> L-erythro-4-Hydroxyglutamate. D-Aspartate + (4R)-4-Hydroxy-2-oxoglutarate <=> Oxaloacetate + L-erythro-4-Hydroxyglutamate (R05053, EC 2.6.1.21). Catalysed by D-alanine transaminase: dat (I33_1095).
- Glyoxylate <=> Glycolate. Glycolate + Acceptor <=> Glyoxylate + Reduced acceptor (R00476, EC 1.1.99.14). Catalysed by glycolate dehydrogenase FAD-linked subunit: glcD; glycolate dehydrogenase iron-sulfur subunit: I33_2925.
- Pyridoxine <=> Pyridoxine phosphate. ATP + Pyridoxine <=> ADP + Pyridoxine phosphate (R01909, EC 2.7.1.35). Catalysed by pyridoxine kinase: thiD (I33_3952).
- Glycine <=> L-2-Amino-3-oxobutanoic acid. Acetyl-CoA + Glycine <=> CoA + L-2-Amino-3-oxobutanoic acid (R00371, EC 2.3.1.29). Catalysed by glycine C-acetyltransferase: I33_1886.
- L-Threonine <=> L-2-Amino-3-oxobutanoic acid. L-Threonine + NAD+ <=> L-2-Amino-3-oxobutanoic acid + NADH + H+ (R01465, EC 1.1.1.103). Catalysed by threonine 3-dehydrogenase: tdh (I33_1885).
